Generated by homology with MetaCyc database (JunGeng/Microbiota-D3): L-histidine degradation I
Organism: Alistipes sp. HGB5
3 reactions and 4 genes.

reaction | equation | compartment | EC | gene rule | PMID
HISTIDINE-AMMONIA-LYASE-RXN: histidase | L-histidine => ammonium + urocanate | system | 4.3.1.3 | WP_009596200.1 or WP_009598225.1 | -
UROCANATE-HYDRATASE-RXN: urocanase | urocanate + H2O => 4-imidazolone-5-propanoate | system | 4.2.1.49 | WP_009598308.1 | -
IMIDAZOLONEPROPIONASE-RXN: imidazolone-5-propionate hydrolase;imidazole propionase;imidazolonepropionase | 4-imidazolone-5-propanoate + H2O => N-formimino-L-glutamate | system | 3.5.2.7 | WP_009598316.1 | 16990261

Genes: WP_009598316.1, WP_009596200.1, WP_009598225.1, WP_009598308.1